Pathway: beta-Alanine metabolism - Sphingobium sp. EP60837
KEGG pathway sphb00410
Organism: Sphingobium sp. EP60837 (Prokaryotes > Bacteria > Alphaproteobacteria > Sphingobium)
Projected from a reference pathway through KEGG orthologs, so not all of it need apply to this organism.
Class: Metabolism > Metabolism of other amino acids

Reactions
* Propenoyl-CoA <=> 3-Hydroxypropionyl-CoA. 3-Hydroxypropionyl-CoA <=> Propenoyl-CoA + H2O (R03045, EC 4.2.1.17). Catalysed by enoyl-CoA hydratase: EP837_02566; 3-hydroxyacyl-CoA dehydrogenase / enoyl-CoA hydratase / 3-hydroxybutyryl-CoA epimerase: fadJ (EP837_02560).
* 3-Oxopropanoate => Acetyl-CoA. 3-Oxopropanoate + CoA + NAD+ <=> Acetyl-CoA + CO2 + NADH + H+ (R00705, EC 1.2.1.18, 1.2.1.27). Catalysed by malonate-semialdehyde dehydrogenase (acetylating) / methylmalonate-semialdehyde dehydrogenase: mmsA (EP837_03048).
* 3-Oxopropanoate => Acetyl-CoA. 3-Oxopropanoate + CoA + NADP+ <=> Acetyl-CoA + CO2 + NADPH + H+ (R00706, EC 1.2.1.18). Catalysed by malonate-semialdehyde dehydrogenase (acetylating) / methylmalonate-semialdehyde dehydrogenase: mmsA.
* beta-Alanine => Pantothenate. ATP + (R)-Pantoate + beta-Alanine <=> AMP + Diphosphate + Pantothenate (R02473, EC 6.3.2.1). Catalysed by pantoate--beta-alanine ligase: panC (EP837_01471).
* 3-Aminopropanal => beta-Alanine. 3-Aminopropanal + NAD+ + H2O <=> beta-Alanine + NADH + H+ (R00904, EC 1.2.1.3). Catalysed by aldehyde dehydrogenase (NAD+): EP837_00049, gabD (EP837_00236), betB (EP837_00567), EP837_03741.
* 4-Aminobutyraldehyde => 4-Aminobutanoate. 4-Aminobutyraldehyde + NAD+ + H2O <=> 4-Aminobutanoate + NADH + H+ (R02549, EC 1.2.1.3). Catalysed by aldehyde dehydrogenase (NAD+): EP837_00049, gabD, betB, EP837_03741.
